Pathway: Cysteine and methionine metabolism - Erythrobacter sp. JK5
KEGG pathway eryt00270
Organism: Erythrobacter sp. JK5 (Prokaryotes > Bacteria > Alphaproteobacteria > Erythrobacter)
Derived from the reference map by orthology, which does not show that the pathway is active here.
Class: Metabolism > Amino acid metabolism

Cysteine and methionine are sulfur-containing amino acids. Cysteine is synthesized from serine through different pathways in different organism groups. In bacteria and plants, cysteine is converted from serine (via acetylserine) by transfer of hydrogen sulfide. In animals, methionine-derived homocysteine is used as sulfur source and its condensation product with serine (cystathionine) is converted to cysteine. Cysteine is metabolized to pyruvate in multiple routes. Methionine is an essential amino acid, which animals cannot synthesize. In bacteria and plants, methionine is synthesized from aspartate. S-Adenosylmethionine (SAM), synthesized from methionine and ATP, is a methyl group donor in many important transfer reactions including DNA methylation for regulation of gene expression. SAM may also be used to regenerate methionine in the methionine salvage pathway.

Cysteine biosynthesis, serine => cysteine (module M00021, complete in this genome)
(1) L-Serine <=> O-Acetyl-L-serine. L-Serine + Acetyl-CoA <=> O-Acetyl-L-serine + CoA (R00586, EC 2.3.1.30). Catalysed by serine O-acetyltransferase: KDC96_02190, KDC96_13330.
(2) O-Acetyl-L-serine + Hydrogen sulfide => L-Cysteine. O-Acetyl-L-serine + Hydrogen sulfide <=> L-Cysteine + Acetate (R00897, EC 2.5.1.47). Catalysed by cysteine synthase: cysK (KDC96_05050).

Methionine biosynthesis, aspartate => homoserine => methionine (module M00017, partly present)
(1) L-Aspartate => 4-Phospho-L-aspartate. ATP + L-Aspartate <=> ADP + 4-Phospho-L-aspartate (R00480, EC 2.7.2.4). Catalysed by aspartate kinase: KDC96_14710.
(2) 4-Phospho-L-aspartate => L-Aspartate 4-semialdehyde. L-Aspartate 4-semialdehyde + Orthophosphate + NADP+ <=> 4-Phospho-L-aspartate + NADPH + H+ (R02291, EC 1.2.1.11). Catalysed by aspartate-semialdehyde dehydrogenase: KDC96_03610.
(3) L-Aspartate 4-semialdehyde <=> L-Homoserine. L-Homoserine + NAD+ <=> L-Aspartate 4-semialdehyde + NADH + H+ (R01773, EC 1.1.1.3). Catalysed by homoserine dehydrogenase: KDC96_14035. Alternatively: L-Homoserine + NADP+ <=> L-Aspartate 4-semialdehyde + NADPH + H+ (R01775, EC 1.1.1.3). Catalysed by homoserine dehydrogenase: KDC96_14035.
(4) L-Homoserine <=> O-Succinyl-L-homoserine. Succinyl-CoA + L-Homoserine <=> CoA + O-Succinyl-L-homoserine (R01777, EC 2.3.1.46). Catalysed by homoserine O-acetyltransferase/O-succinyltransferase: KDC96_10620.
(5) O-Succinyl-L-homoserine => L-Cystathionine. Reaction R03260. No gene is listed for this step.
(6) From the product of step 3: L-Homoserine => O-Phospho-L-homoserine. Reaction R01771. No gene is listed for this step.
(7) O-Phospho-L-homoserine => L-Cystathionine. Reaction R13363. No gene is listed for this step.
(8) L-Cystathionine => L-Homocysteine. L-Cystathionine + H2O <=> L-Homocysteine + Ammonia + Pyruvate (R01286, EC 4.4.1.13). Catalysed by cysteine-S-conjugate beta-lyase: metC (KDC96_08700).
(9) L-Homocysteine => L-Methionine. 5-Methyltetrahydrofolate + L-Homocysteine <=> Tetrahydrofolate + L-Methionine (R00946, EC 2.1.1.13). Catalysed by 5-methyltetrahydrofolate--homocysteine methyltransferase: KDC96_16175, metH (KDC96_16180).

Methionine degradation (module M00035, partly present)
(1) L-Methionine => S-Adenosyl-L-methionine. Orthophosphate + Diphosphate + S-Adenosyl-L-methionine <=> ATP + L-Methionine + H2O (R00177, EC 2.5.1.6). Catalysed by S-adenosylmethionine synthetase: metK (KDC96_14490).
(2) S-Adenosyl-L-methionine => S-Adenosyl-L-homocysteine. S-Adenosyl-L-methionine + DNA cytosine <=> S-Adenosyl-L-homocysteine + 5-Methylcytosine in DNA (R04858, EC 2.1.1.37). Catalysed by DNA (cytosine-5)-methyltransferase 1: KDC96_11545.
(3) S-Adenosyl-L-homocysteine => L-Homocysteine. S-Adenosyl-L-homocysteine + H2O <=> Adenosine + L-Homocysteine (R00192, EC 3.13.2.1). Catalysed by adenosylhomocysteinase: KDC96_06020.
(4) L-Serine + L-Homocysteine => L-Cystathionine. Reaction R01290. No gene is listed for this step.

Further reactions
  5'-Methylthioadenosine => S-Methyl-5-thio-D-ribose 1-phosphate. 5'-Methylthioadenosine + Orthophosphate <=> Adenine + S-Methyl-5-thio-D-ribose 1-phosphate (R01402, EC 2.4.2.28). Catalysed by 5'-methylthioadenosine phosphorylase: mtnP (KDC96_11085); purine-nucleoside/S-methyl-5'-thioadenosine phosphorylase / adenosine deaminase: pgeF (KDC96_13895).
  4-Methylthio-2-oxobutanoic acid => L-Methionine. 4-Methylthio-2-oxobutanoic acid + L-Glutamate <=> L-Methionine + 2-Oxoglutarate (R07396, EC 2.6.1.57). Catalysed by aromatic-amino-acid transaminase: KDC96_09970.
  L-Methionine => Methanethiol. L-Methionine + H2O <=> Methanethiol + Ammonia + 2-Oxobutanoate (R00654, EC 4.4.1.11). Catalysed by methionine-gamma-lyase: KDC96_00430.
  Methanethiol => L-Methionine. O-Acetyl-L-homoserine + Methanethiol <=> L-Methionine + Acetate (R00651, EC 2.5.1.49). Catalysed by O-acetylhomoserine (thiol)-lyase: KDC96_06135.
  L-Homoserine => O-Acetyl-L-homoserine. Acetyl-CoA + L-Homoserine <=> CoA + O-Acetyl-L-homoserine (R01776, EC 2.3.1.31). Catalysed by homoserine O-acetyltransferase/O-succinyltransferase: KDC96_10620.
  O-Acetyl-L-homoserine => L-Homocysteine. O-Acetyl-L-homoserine + Hydrogen sulfide <=> L-Homocysteine + Acetate (R01287, EC 2.5.1.49). Catalysed by O-acetylhomoserine (thiol)-lyase: KDC96_06135.
  O-Acetyl-L-homoserine => L-Homocysteine. O-Acetyl-L-homoserine + Thiosulfate + Thioredoxin + H+ <=> L-Homocysteine + Sulfite + Thioredoxin disulfide + Acetate (R02026). Catalysed by O-acetylhomoserine (thiol)-lyase: KDC96_06135.
  2-Oxobutanoate <=> (S)-2-Aminobutanoate. (S)-2-Aminobutanoate + 2-Oxoglutarate <=> 2-Oxobutanoate + L-Glutamate (R10991, EC 2.6.1.42). Catalysed by branched-chain amino acid aminotransferase: KDC96_02685, KDC96_04780.
  (S)-2-Aminobutanoate => gamma-L-Glutamyl-L-2-aminobutyrate. ATP + L-Glutamate + (S)-2-Aminobutanoate <=> ADP + Orthophosphate + gamma-L-Glutamyl-L-2-aminobutyrate (R10993, EC 6.3.2.2). Catalysed by glutamate---cysteine ligase: KDC96_07710.
  O-Succinyl-L-homoserine => L-Homocysteine. O-Succinyl-L-homoserine + Hydrogen sulfide <=> L-Homocysteine + Succinate (R01288, EC 2.5.1.-). Catalysed by O-succinylhomoserine sulfhydrylase: KDC96_02760.
  L-Cysteine <=> Pyruvate. L-Cysteine + H2O <=> Hydrogen sulfide + Pyruvate + Ammonia (R00782, EC 4.4.1.13). Catalysed by cysteine-S-conjugate beta-lyase: metC.
  Mercaptopyruvate => Pyruvate. Mercaptopyruvate + Thioredoxin <=> Hydrogen sulfide + Pyruvate + Thioredoxin disulfide (R03105, EC 2.8.1.2). Catalysed by thiosulfate/3-mercaptopyruvate sulfurtransferase: KDC96_08695.
  L-Cysteine <=> D-Cysteine (R00903, EC 5.1.1.10). Catalysed by amino-acid racemase: KDC96_09465.
  L-Cystine => Thiocysteine. L-Cystine + H2O <=> Pyruvate + Ammonia + Thiocysteine (R02408, EC 4.4.1.13). Catalysed by cysteine-S-conjugate beta-lyase: metC.
  O-Phospho-L-serine <=> 3-Phosphonooxypyruvate. O-Phospho-L-serine + 2-Oxoglutarate <=> 3-Phosphonooxypyruvate + L-Glutamate (R04173, EC 2.6.1.52). Catalysed by phosphoserine aminotransferase: KDC96_08620.
  3-Phosphonooxypyruvate <=> 3-Phospho-D-glycerate. 3-Phospho-D-glycerate + NAD+ <=> 3-Phosphonooxypyruvate + NADH + H+ (R01513, EC 1.1.1.95). Catalysed by D-3-phosphoglycerate dehydrogenase / 2-oxoglutarate reductase: serA (KDC96_08615).
  O-Phospho-L-serine => L-Cysteine. O-Phospho-L-serine + Hydrogen sulfide <=> L-Cysteine + Orthophosphate (R07274, EC 2.5.1.47). Catalysed by cysteine synthase: cysK.
  L-Methionine S-oxide => L-Methionine. L-Methionine + Thioredoxin disulfide + H2O <=> L-Methionine S-oxide + Thioredoxin (R02025, EC 1.8.4.14). Catalysed by L-methionine (R)-S-oxide reductase: KDC96_13050.
  (2R)-3-Sulfolactate <=> 3-Sulfopyruvate. (2R)-3-Sulfolactate + NAD+ <=> 3-Sulfopyruvate + NADH + H+ (R07136, EC 1.1.1.37). Catalysed by malate dehydrogenase: mdh (KDC96_03120).

Modules complete in this genome
  Cysteine biosynthesis, serine => cysteine (M00021)
